SRR9205558.asm1 (Gibbons-Lab/2021_microbiome_course_data): genome-scale metabolic model of an organism or community that the file does not name
File SRR9205558.asm1.xml.gz in the GitHub repository Gibbons-Lab/2021_microbiome_course_data.
Description: This model was built with CarveMe version 1.5.1

The model has 2646 reactions, 1608 metabolites and 776 genes. Metabolites by compartment: cytosol 1061, periplasm 275, extracellular space 272.
The model file names no subsystems; reactions are grouped by the subsystem or pathway that their identifiers have in BiGG, VMH, KEGG or MetaCyc, so a group may be only a fragment of its pathway.

Subsystems (reactions, genes):
- Exchange and demand reactions: 268, 0
- Transport, Inner Membrane: 223, 84
- Transport: 157, 90
- Alternate Carbon Metabolism: 132, 124
- Cofactor and Prosthetic Group Biosynthesis: 128, 107
- Nucleotide Salvage Pathway: 118, 58
- Glycerophospholipid metabolism: 107, 18
- PHAs Metabolism: 95, 3
- Transport, Outer Membrane Porin: 85, 5
- Inorganic Ion Transport and Metabolism: 55, 53
- Amino Acid Metabolism: 54, 24
- Nucleotide Metabolism: 47, 20
- Transport, Outer Membrane: 45, 7
- Reactions with no subsystem: 45, 35
- Cell Envelope Biosynthesis: 44, 34
- Transport, extracellular: 40, 30
- Fatty Acid Metabolism: 37, 13
- Murein Recycling: 35, 17
- Arginine and proline metabolism: 29, 20
- Glycolysis / Gluconeogenesis: 29, 47
- Membrane Lipid Metabolism: 28, 14
- Purine and Pyrimidine Biosynthesis: 28, 31
- Methionine Metabolism: 27, 21
- Oxidative Phosphorylation: 26, 38
- Valine, leucine, and isoleucine metabolism: 22, 23
- Cofactor and Prosthetic Group Metabolism: 21, 25
- Tyrosine, Tryptophan, and Phenylalanine Metabolism: 21, 28
- Pyrimidine metabolism: 21, 8
- Pyruvate metabolism: 19, 25
- Amino acids and related molecules: 18, 14
- Folate Metabolism: 18, 19
- Histidine metabolism: 18, 18
- Cysteine Metabolism: 17, 29
- Butanoate metabolism: 17, 18
- Murein Biosynthesis: 16, 9
- Citric Acid Cycle: 16, 20
- Transport, solvent extrusion: 16, 6
- Threonine and Lysine Metabolism: 15, 22
- Pentose phosphate pathway: 15, 18
- Nitrogen metabolism: 14, 11
- Glycine and Serine Metabolism: 14, 19
- Lipid Metabolism: 11, 8
- Purine metabolism: 11, 7
- Carbohydrates and related molecules: 11, 9
- ATP-driven transport: 11, 7
- Xenobiotic tolerance: 11, 5
- Alanine and Aspartate Metabolism: 9, 14
- Starch and sucrose metabolism: 9, 8
- Central Metabolism: 8, 10
- Fructose and mannose metabolism: 8, 11
- Carbohydrate Metabolism: 8, 5
- Energy Production and Conversion: 8, 7
- Alternate Carbon and Nitrogen source, Amines and Polyamines Metabolism: 8, 2
- Iron uptake and metabolism: 8, 3
- Polyprenyl Metabolism: 8, 3
- Valine, leucine and isoleucine degradation: 8, 9
- Glutamate metabolism: 8, 16
- Metabolite Repair: 8, 2
- Transport, ABC system: 7, 6
- Alternate Carbon, Levulinate Metabolism: 7, 2
- Nucleotides: 7, 7
- Redox Metabolism: 7, 9
- Glycine, serine and threonine metabolism: 7, 9
- Fatty acid activation: 7, 6
- Secondary transporters: 6, 7
- Fatty Acid Degradation: 6, 8
- Lipids: 6, 8
- Selenoamino acid metabolism: 6, 6
- Transport of unknown mechanism: 6, 1
- Methylglyoxal Metabolism: 6, 11
- Aromatic Compound degradation: 6, 3
- Folate biosynthesis: 6, 4
- Aromatic Compounds Degradation, B Ketoadipate pathway: 5, 0
- Lysine biosynthesis: 5, 5
- Lysine metabolism: 5, 3
- Propanoate metabolism: 5, 4
- TCA cycle: 5, 10
- Sulfur metabolism: 5, 3
- 4 hydroxyphenylacetate catabolism: 5, 1
- Galactose metabolism: 5, 4
- Glyoxylate Metabolism: 5, 3
- Xylan Metabolism: 5, 4
- Vitamins and Cofactor Biosynthesis: 5, 3
- Anaplerotic Reactions: 5, 5
- NAD Metabolism: 5, 3
- Nucleotides and nucleic acids: 4, 3
- Stickland Reaction: 4, 3
- Alginate biosynthesis: 4, 2
- Heavy Metal Tolerance: 4, 3
- Membrane bioenergetics: 4, 4
- Sterol Biosynthesis: 4, 1
- Fatty acid synthesis: 4, 8
- Amino acid metabolism: Valine, Leucine and Isoleucine biosynthesis: 3, 3
- Riboflavin metabolism: 3, 4
- Thiamine metabolism: 3, 2
- Other Amino Acid Metabolism: 3, 2
- Nicotinate and nicotinamide metabolism: 3, 3
- Glyoxylate and dicarboxylate metabolism: 3, 5
- One carbon pool by folate: 3, 4
- Pyrimidine catabolism: 3, 3
- Oxidoreduction of electron transfer metabolites: 3, 4
- Terpenoid backbone biosynthesis: 3, 3
- Mannan Metabolism: 3, 1
- Inositol phosphate metabolism: 3, 3
- Pantothenate and CoA biosynthesis: 2, 2
- Ubiquinone and other terpenoid-quinone biosynthesis: 2, 2
- Benzoate degradation: 2, 1
- Pentose and glucuronate interconversions: 2, 2
- aminophosphonate metabolism: 2, 3
- Phosphonate and phosphinate metabolism: 2, 2
- Coenzymes and prosthetic groups: 2, 2
- Purine metabolism (De novo): 2, 2
- Phenylalanine, tyrosine and tryptophan biosynthesis: 2, 3
- beta-Alanine metabolism: 2, 2
- ROS Detoxification: 2, 2
- Photosynthesis: 2, 2
- Glucan Metabolism: 2, 2
- Glutathione metabolism: 2, 2
- Nitrite metabolism: 2, 2
- Tyrosine metabolism: 2, 1
- Channel-type facilitator: 2, 4
- Cell Wall/Membrane/Envelope Metabolism: 2, 2
- Biomass and maintenance functions: 2, 2
- Gluconeogenesis: 2, 1
- Vitamin B6 metabolism: 2, 1
- Inorganic polyphosphates metabolism: 2, 1
- Aminosugar metabolism: 2, 5
- 1 2 Propanediol Catabolism: 1, 0
- Alternate Carbon: 1, 1
- Alternate Carbon, Butanediol Metabolism: 1, 2
- Amino acid metabolism: Cysteine and Methionine metabolism: 1, 1
- IMP Biosynthesis: 1, 2
- Glycerolipid metabolism: 1, 3
- Urea cycle/amino group metabolism: 1, 1
- Alanine, aspartate and glutamate metabolism: 1, 1
- Cell Envelope Biosynthesis, Cellulose Metabolism: 1, 1
- Alternate Carbon and Nitrogen source, Nucleotide Metabolism: 1, 0
- Other function: 1, 1
- Alternate Carbon and Nitrogen source, D Amino acids Metabolism: 1, 0
- Pyrimidine Biosynthesis: 1, 1
- Alternate Carbon, Ascorbate and Aldarate Metabolism: 1, 1
- Methionine Salvage: 1, 0
- Energy Metabolism: 1, 2
- Methane metabolism: 1, 2
- Phosphate and sulfur: 1, 0
- Cholesterol metabolism: 1, 3
- Lysine degradation: 1, 0
- Vitamin B12 and protoheme metabolism: 1, 1
- Putative Transporters: 1, 0
- Photorespiration/Glyoxylate Degredation: 1, 1
- Calvin cycle/Pentose phosphate pathway: 1, 1
- Hydrogen production: 1, 2
- Teichoic acid biosynthesis: 1, 1
- Sulfite metabolism: 1, 0
- Citrate cycle (TCA cycle): 1, 1
- Fatty acid elongation: 1, 5
- L-alpha-aminoadipic acid (L-AAA) biosynthesis: 1, 0
- Laminarine Metabolism: 1, 2
- Membrane Metabolism: 1, 1
- Cofactor and Prosthetic Group Biosynthesis, Terpenoid backbone biosynthesis: 1, 1
- Cofactor biosynthesis: Folate biosynthesis: 1, 2
- Respiratory chain: 1, 6
- Other: 1, 0
- Aromatic Acid Breakdown: 1, 1
- Phenylalanine metabolism: 1, 0
- Aromatic Compounds Degradation, Phenylacetyl CoA Catabolom: 1, 0
- CoA Biosynthesis: 1, 1
- Translation: 1, 2
- Pyridoxine Metabolism: 1, 1
- Raffinose Metabolism: 1, 1
- Glycogen and sucrose metabolism: 1, 1
- FUM transport: 1, 1
- Thiamin Biosynthesis: 1, 1
- Tryptophan metabolism: 1, 4
- Amino sugar and nucleotide sugar metabolism: 1, 1

Biomass reaction Biomass reaction: 0.000223 10-Formyltetrahydrofolate + 0.513689 L-Alanine + 0.000223 S-Adenosyl-L-methionine + 0.295792 L-Arginine + 0.241055 L-Asparagine + 0.241055 L-Aspartate + 54.1248 ATP + 0.005205 Calcium + 0.005205 Chloride + 0.000576 Coenzyme A + 0.0001 Co2+ + 0.133508 CTP + 0.000709 Copper + 0.09158 L-Cysteine + 0.026166 DATP + 0.027017 DCTP + 0.027017 DGTP + 0.026166 DTTP + 0.000223 Flavin adenine dinucleotide oxidized + 0.006715 Fe2+ + 0.007808 Iron (Fe3+) + 0.26316 L-Glutamine + 0.26316 L-Glutamate + 0.612638 Glycine + 0.215096 GTP + 48.6015 H2O + 0.094738 L-Histidine + 0.290529 L-Isoleucine + 0.195193 Potassium + 0.450531 L-Leucine + 0.343161 L-Lysine + 0.153686 L-Methionine + 0.008675 Magnesium + 0.000223 5,10-Methylenetetrahydrofolate + 0.000691 Manganese + 0.0001 Menaquinol 8 + 0.001831 Nicotinamide adenine dinucleotide + 0.000447 Nicotinamide adenine dinucleotide phosphate + 0.185265 L-Phenylalanine + 0.221055 L-Proline + 0.000223 Pyridoxal 5'-phosphate + 0.000223 Riboflavin C17H20N4O6 + 0.215792 L-Serine + 0.004338 Sulfate + 0.000223 5,6,7,8-Tetrahydrofolate + 0.000223 Thiamine diphosphate + 0.253687 L-Threonine + 0.056843 L-Tryptophan + 0.137896 L-Tyrosine + 0.1 Undecaprenyl-diphospho-N-acetylmuramoyl-(N-acetylglucosamine)-L-ala-D-glu-meso-2,6-diaminopimeloyl-D-ala-D-ala + 0.144104 UTP + 0.423162 L-Valine + 0.000341 Zinc => 53.95 ADP + 53.95 H+ + 53.9457 Phosphate + 0.773903 Diphosphate